GCA_002222615.2 (dienerlab/2026_strain_course): ethylene glycol degradation
Organism: an organism or community that the file does not name
6 reactions and 1 gene.

- NAD + 1,2-Ethanediol ⇌ H+ + NADH + Glycolaldehyde in the cytosol. 1,2-Ethanediol:NAD+ oxidoreductase (EC 1.1.1.77), encoded by CP022412_2_1127.
- H2O + NAD + Glycolaldehyde ⇌ 2 H+ + NADH + Glycolate in the cytosol. glycolaldehyde:NAD+ oxidoreductase (EC 1.2.1.21), no gene assigned.
- NAD + 1,2-Propanediol ⇌ H+ + NADH + L-Lactaldehyde in the cytosol. Propane-1,2-diol:NAD+ oxidoreductase (EC 1.1.1.77), encoded by CP022412_2_1127.
- H2O + NAD + L-Lactaldehyde → 2 H+ + NADH + L-Lactate in the cytosol. (S)-lactaldehyde:NAD+ oxidoreductase (EC 1.2.1.21), no gene assigned.
- NAD + (2S)-propane-1,2-diol ⇌ H+ + NADH + L-Lactaldehyde in the cytosol. (S)-Propane-1,2-diol:NAD+ oxidoreductase (EC 1.1.1.77), encoded by CP022412_2_1127.
- NAD + (R)-1,2-Propanediol ⇌ H+ + NADH + D-Lactaldehyde in the cytosol. (R)-Propane-1,2-diol:NAD+ oxidoreductase (EC 1.1.1.77), encoded by CP022412_2_1127.